SRR9275517.asm1 (Gibbons-Lab/2021_microbiome_course_data): Sulfur metabolism
Organism: an organism or community that the file does not name
3 reactions.
The model file names no subsystems; reactions are grouped by the subsystem or pathway that their identifiers have in BiGG, VMH, KEGG or MetaCyc, so a group may be only a fragment of its pathway.

1. FMNH2 dependent monooxygenase (FDMOtau)
   Reduced FMN + O2 + Taurine => Aminoacetaldehyde + FMN C17H19N4O9P + H2O + H+ + Sulfite  (cytosol)

2. Metanesulfonate reductase  NADPH2 (MSULR), EC 1.8.2.2
   Methanethiol + 3 H2O + 3 NADP+ <=> 4 H+ + Methanesulfonate + 3 NADPH  (cytosol)

3. PAPSSH, EC 3.6.2.2
   2 H+ + Adenosine 3',5'-bisphosphate + Sulfate <=> H2O + 3'-Phosphoadenylyl sulfate  (cytosol)